# Cardiolipin Biosynthesis CL(20:2(11Z,14Z)/16:0/18:2(9Z,12Z)/18:4(6Z,9Z,12Z,15Z)) (SMP0220686)

Organism: Homo sapiens
Category: Metabolite Pathway / Metabolic

## Reactions among these elements
1. Dihydroxyacetone phosphate + NADH => Glycerol 3-phosphate + NAD; enzyme: Glycerol-3-phosphate dehydrogenase [NAD(+)], cytoplasmic (GPD1)
2. Eicosadienoyl-CoA + Glycerol 3-phosphate => Coenzyme A + LysoPA(20:2(11Z,14Z)/0:0); enzyme: Glycerol-3-phosphate acyltransferase (GPAM)

## Proteins
Glycerol-3-phosphate dehydrogenase [NAD(+)], cytoplasmic (GPD1, P21695); 1-Acyl-sn-glycerol-3-phosphate acyltransferase epsilon (AGPAT5, Q9NUQ2); Phosphatidate cytidylyltransferase 2 (CDS2, O95674); CDP-diacylglycerol--glycerol-3-phosphate 3-phosphatidyltransferase, mitochondrial (PGS1, Q32NB8); Phosphatidylglycerophosphatase and protein-tyrosine phosphatase 1 (PTPMT1, Q8WUK0); Cardiolipin synthase (CRLS1, Q9UJA2); Glycerol-3-phosphate acyltransferase

## Genes in the diagram
GPAM

## Metabolites
Coenzyme A; Cytidine monophosphate; Cytidine triphosphate; Dihydroxyacetone phosphate; Eicosadienoyl-CoA; Glycerol 3-phosphate; Hydrogen Ion; LysoPA(20:2(11Z,14Z)/0:0); NAD; NADH; PA(20:2(11Z,14Z)/16:0); PG(16:0/16:0); Phosphate; Pyrophosphate; Water

## Summary
Cardiolipin (CL) is an important component of the inner mitochondrial membrane where it constitutes about 20% of the total lipid composition. It is essential for the optimal function of numerous enzymes that are involved in mitochondrial energy metabolism (Wikipedia). Cardiolipin biosynthesis occurs mainly in the mitochondria, but there also exists an alternative synthesis route for CDP-diacylglycerol that takes place in the endoplasmic reticulum. This second route may supplement this pathway. All membrane-localized enzymes are coloured dark green in the image. First, dihydroxyacetone phosphate (or glycerone phosphate) from glycolysis is used by the cytosolic enzyme glycerol-3-phosphate dehydrogenase [NAD(+)] to synthesize sn-glycerol 3-phosphate. Second, the mitochondrial outer membrane enzyme glycerol-3-phosphate acyltransferase esterifies an acyl-group to the sn-1 position of sn-glycerol 3-phosphate to form 1-acyl-sn-glycerol 3-phosphate (lysophosphatidic acid or LPA). Third, the enzyme 1-acyl-sn-glycerol-3-phosphate acyltransferase converts LPA into phosphatidic acid (PA or 1,2-diacyl-sn-glycerol 3-phosphate) by esterifying an acyl-group to the sn-2 position of the glycerol backbone. PA is then transferred to the inner mitochondrial membrane to continue cardiolipin synthesis. Fourth, magnesium-dependent phosphatidate cytidylyltransferase catalyzes the conversion of PA into CDP-diacylglycerol. Fifth, CDP-diacylglycerol--glycerol-3-phosphate 3-phosphatidyltransferase synthesizes phosphatidylglycerophosphate (PGP). Sixth, phosphatidylglycerophosphatase and protein-tyrosine phosphatase dephosphorylates PGP to form phosphatidylglycerol (PG). Last, cardiolipin synthase catalyzes the synthesis of cardiolipin by transferring a phosphatidyl group from a second CDP-diacylglycerol to PG. It requires a divalent metal cation cofactor.

## References
PMID 16678169, PMID 21173190, PMID 22409430, PMID 16460752, PMID 24549054, PMID 7772607, PMID 14702039, PMID 17974005